Chondroitin sulfate degradation in Yokenella regensburgei ATCC 43003
Subsystem of AGORA 1.03 Yokenella regensburgei ATCC 43003, a genome-scale metabolic model of Yokenella regensburgei ATCC 43003. It holds 9 reactions.

- chondroitin sulfate A (GalNAc4S-GlcA) proteoglycan + 2 H2O -> 2 Dimer GalNAc4S-GlcA + Not degradable product CSABCPASE_A/B, Gal4S-Gal-Xyl-L-Ser-protein in the extracellular space. Chondroitin sulfate lyase ABC, CS_A, no gene assigned.
- Dimer GalNAc4S-GlcA + H2O -> Dimer GalNAc-GlcA + H+ + sulfate in the extracellular space. chondro-4-sulfatase, no gene assigned.
- Dimer GalNAc-GlcA + H2O -> N-acetyl-D-galactosamine + D-glucuronate in the extracellular space. beta-glucuronidase/ chondroitinase, no gene assigned.
- chondroitin sulfate B / dermatan sulfate (IdoA2S-GalNAc4S) proteoglycan + 2 H2O -> Dimer GalNAc4S-GlcA + Not degradable product CSABCPASE_A/B, Gal4S-Gal-Xyl-L-Ser-protein + Dimer GalNAc4S-IdoA2S in the extracellular space. Chondroitin sulfate lyase ABC, CS_B, no gene assigned.
- Dimer GalNAc4S-IdoA2S + H2O -> Dimer GalNAc-IdoA2S + H+ + sulfate in the extracellular space. chondro-4-sulfatase, no gene assigned.
- Dimer GalNAc-IdoA2S + H2O -> Dimer GalNAc-IdoA + H+ + sulfate in the extracellular space. Iduronate 2-sulfatase, no gene assigned.
- Dimer GalNAc-IdoA + H2O -> N-acetyl-D-galactosamine + L-iduronate in the extracellular space. L-iduronidase, no gene assigned.
- chondroitin sulfate C (GalNAc6S-GlcA) proteoglycan + 2 H2O -> 2 Dimer GalNAc6S-GlcA + Not degradable product CSABCPASE_C, Gal6S-Gal-Xyl-L-Ser-protein in the extracellular space. Chondroitin sulfate lyase ABC, CS_C, no gene assigned.
- Dimer GalNAc6S-GlcA + H2O -> Dimer GalNAc-GlcA + H+ + sulfate in the extracellular space. chondro-6-sulfatase, no gene assigned.